A KEGG organism pathway
Organism: Polaribacter haliotis (Prokaryotes > Bacteria > Bacteroidota > Polaribacter)
The steps and any description are KEGG's general ones. This genome's genes are matched to them by orthology.

## Reaction sequence 1
(1) Acetyl-[acyl-carrier protein] + Malonyl-[acyl-carrier protein] => Acetoacetyl-[acp]. Acetyl-[acyl-carrier protein] + Malonyl-[acyl-carrier protein] <=> Acetoacetyl-[acp] + CO2 + Acyl-carrier protein (R04355, EC 2.3.1.179, 2.3.1.41). Catalysed by 3-oxoacyl-[acyl-carrier-protein] synthase I: H9I45_10390; 3-oxoacyl-[acyl-carrier-protein] synthase II: fabF (H9I45_11100).
(2) Acetoacetyl-[acp] => (3R)-3-Hydroxybutanoyl-[acyl-carrier protein]. (3R)-3-Hydroxybutanoyl-[acyl-carrier protein] + NADP+ <=> Acetoacetyl-[acp] + NADPH + H+ (R04533, EC 1.1.1.100). Catalysed by 3-oxoacyl-[acyl-carrier protein] reductase: H9I45_00465, fabG (H9I45_03105), H9I45_06115, H9I45_07170.
(3) (3R)-3-Hydroxybutanoyl-[acyl-carrier protein] => But-2-enoyl-[acyl-carrier protein]. (3R)-3-Hydroxybutanoyl-[acyl-carrier protein] <=> But-2-enoyl-[acyl-carrier protein] + H2O (R04428, EC 4.2.1.59). Catalysed by 3-hydroxyacyl-[acyl-carrier-protein] dehydratase: H9I45_10395; UDP-3-O-[3-hydroxymyristoyl] N-acetylglucosamine deacetylase / 3-hydroxyacyl-[acyl-carrier-protein] dehydratase: H9I45_03130.
(4) But-2-enoyl-[acyl-carrier protein] => Butyryl-[acp]. Butyryl-[acp] + NAD+ <=> But-2-enoyl-[acyl-carrier protein] + NADH + H+ (R04429, EC 1.3.1.9). Catalysed by enoyl-[acyl-carrier protein] reductase I: H9I45_16215; enoyl-[acyl-carrier protein] reductase / trans-2-enoyl-CoA reductase (NAD+): H9I45_16085; enoyl-[acyl-carrier protein] reductase II: H9I45_01670. Alternatively: Butyryl-[acp] + NADP+ <=> But-2-enoyl-[acyl-carrier protein] + NADPH + H+ (R04430, EC 1.3.1.10). Catalysed by enoyl-[acyl-carrier protein] reductase I: H9I45_16215.
(5) Butyryl-[acp] + Malonyl-[acyl-carrier protein] => 3-Oxohexanoyl-[acp]. Butyryl-[acp] + Malonyl-[acyl-carrier protein] <=> 3-Oxohexanoyl-[acp] + CO2 + Acyl-carrier protein (R04952, EC 2.3.1.179, 2.3.1.41). Catalysed by 3-oxoacyl-[acyl-carrier-protein] synthase I: H9I45_10390; 3-oxoacyl-[acyl-carrier-protein] synthase II: fabF.
(6) 3-Oxohexanoyl-[acp] => (3R)-3-Hydroxyhexanoyl-[acyl-carrier protein]. (3R)-3-Hydroxyhexanoyl-[acyl-carrier protein] + NADP+ <=> 3-Oxohexanoyl-[acp] + NADPH + H+ (R04953, EC 1.1.1.100). Catalysed by 3-oxoacyl-[acyl-carrier protein] reductase: H9I45_00465, fabG, H9I45_06115, H9I45_07170.
(7) (3R)-3-Hydroxyhexanoyl-[acyl-carrier protein] => trans-Hex-2-enoyl-[acp]. (3R)-3-Hydroxyhexanoyl-[acyl-carrier protein] <=> trans-Hex-2-enoyl-[acp] + H2O (R04954, EC 4.2.1.59). Catalysed by 3-hydroxyacyl-[acyl-carrier-protein] dehydratase: H9I45_10395; UDP-3-O-[3-hydroxymyristoyl] N-acetylglucosamine deacetylase / 3-hydroxyacyl-[acyl-carrier-protein] dehydratase: H9I45_03130.
(8) trans-Hex-2-enoyl-[acp] => Hexanoyl-[acp]. Hexanoyl-[acp] + NAD+ <=> trans-Hex-2-enoyl-[acp] + NADH + H+ (R04955, EC 1.3.1.9). Catalysed by enoyl-[acyl-carrier protein] reductase I: H9I45_16215; enoyl-[acyl-carrier protein] reductase / trans-2-enoyl-CoA reductase (NAD+): H9I45_16085; enoyl-[acyl-carrier protein] reductase II: H9I45_01670. Alternatively: Hexanoyl-[acp] + NADP+ <=> trans-Hex-2-enoyl-[acp] + NADPH + H+ (R04956, EC 1.3.1.10). Catalysed by enoyl-[acyl-carrier protein] reductase I: H9I45_16215.
(9) Hexanoyl-[acp] + Malonyl-[acyl-carrier protein] => 3-Oxooctanoyl-[acp]. Hexanoyl-[acp] + Malonyl-[acyl-carrier protein] <=> 3-Oxooctanoyl-[acp] + CO2 + Acyl-carrier protein (R04957, EC 2.3.1.179, 2.3.1.41). Catalysed by 3-oxoacyl-[acyl-carrier-protein] synthase I: H9I45_10390; 3-oxoacyl-[acyl-carrier-protein] synthase II: fabF.
(10) 3-Oxooctanoyl-[acp] => (3R)-3-Hydroxyoctanoyl-[acyl-carrier protein]. (3R)-3-Hydroxyoctanoyl-[acyl-carrier protein] + NADP+ <=> 3-Oxooctanoyl-[acp] + NADPH + H+ (R04536, EC 1.1.1.100). Catalysed by 3-oxoacyl-[acyl-carrier protein] reductase: H9I45_00465, fabG, H9I45_06115, H9I45_07170.
(11) (3R)-3-Hydroxyoctanoyl-[acyl-carrier protein] => trans-Oct-2-enoyl-[acp]. (3R)-3-Hydroxyoctanoyl-[acyl-carrier protein] <=> trans-Oct-2-enoyl-[acp] + H2O (R04537, EC 4.2.1.59). Catalysed by 3-hydroxyacyl-[acyl-carrier-protein] dehydratase: H9I45_10395; UDP-3-O-[3-hydroxymyristoyl] N-acetylglucosamine deacetylase / 3-hydroxyacyl-[acyl-carrier-protein] dehydratase: H9I45_03130.
(12) trans-Oct-2-enoyl-[acp] => Octanoyl-[acp]. Octanoyl-[acp] + NAD+ <=> trans-Oct-2-enoyl-[acp] + NADH + H+ (R04958, EC 1.3.1.9). Catalysed by enoyl-[acyl-carrier protein] reductase I: H9I45_16215; enoyl-[acyl-carrier protein] reductase / trans-2-enoyl-CoA reductase (NAD+): H9I45_16085; enoyl-[acyl-carrier protein] reductase II: H9I45_01670. Alternatively: Octanoyl-[acp] + NADP+ <=> trans-Oct-2-enoyl-[acp] + NADPH + H+ (R04959, EC 1.3.1.10). Catalysed by enoyl-[acyl-carrier protein] reductase I: H9I45_16215.
(13) Octanoyl-[acp] + Malonyl-[acyl-carrier protein] => 3-Oxodecanoyl-[acp]. Octanoyl-[acp] + Malonyl-[acyl-carrier protein] <=> 3-Oxodecanoyl-[acp] + CO2 + Acyl-carrier protein (R04960, EC 2.3.1.179, 2.3.1.41). Catalysed by 3-oxoacyl-[acyl-carrier-protein] synthase I: H9I45_10390; 3-oxoacyl-[acyl-carrier-protein] synthase II: fabF.
(14) 3-Oxodecanoyl-[acp] => (3R)-3-Hydroxydecanoyl-[acyl-carrier protein]. (3R)-3-Hydroxydecanoyl-[acyl-carrier protein] + NADP+ <=> 3-Oxodecanoyl-[acp] + NADPH (R04534, EC 1.1.1.100). Catalysed by 3-oxoacyl-[acyl-carrier protein] reductase: H9I45_00465, fabG, H9I45_06115, H9I45_07170.
(15) (3R)-3-Hydroxydecanoyl-[acyl-carrier protein] => trans-Dec-2-enoyl-[acp]. (3R)-3-Hydroxydecanoyl-[acyl-carrier protein] <=> trans-Dec-2-enoyl-[acp] + H2O (R04535, EC 4.2.1.59). Catalysed by 3-hydroxyacyl-[acyl-carrier-protein] dehydratase: H9I45_10395; UDP-3-O-[3-hydroxymyristoyl] N-acetylglucosamine deacetylase / 3-hydroxyacyl-[acyl-carrier-protein] dehydratase: H9I45_03130.
(16) trans-Dec-2-enoyl-[acp] => Decanoyl-[acp]. Decanoyl-[acp] + NAD+ <=> trans-Dec-2-enoyl-[acp] + NADH + H+ (R04961, EC 1.3.1.9). Catalysed by enoyl-[acyl-carrier protein] reductase I: H9I45_16215; enoyl-[acyl-carrier protein] reductase / trans-2-enoyl-CoA reductase (NAD+): H9I45_16085; enoyl-[acyl-carrier protein] reductase II: H9I45_01670. Alternatively: Decanoyl-[acp] + NADP+ <=> trans-Dec-2-enoyl-[acp] + NADPH + H+ (R04962, EC 1.3.1.10). Catalysed by enoyl-[acyl-carrier protein] reductase I: H9I45_16215.
(17) Decanoyl-[acp] + Malonyl-[acyl-carrier protein] => 3-Oxododecanoyl-[acp]. Decanoyl-[acp] + Malonyl-[acyl-carrier protein] <=> 3-Oxododecanoyl-[acp] + CO2 + Acyl-carrier protein (R04963, EC 2.3.1.179, 2.3.1.41). Catalysed by 3-oxoacyl-[acyl-carrier-protein] synthase I: H9I45_10390; 3-oxoacyl-[acyl-carrier-protein] synthase II: fabF.
(18) 3-Oxododecanoyl-[acp] => (3R)-3-Hydroxydodecanoyl-[acyl-carrier protein]. (3R)-3-Hydroxydodecanoyl-[acyl-carrier protein] + NADP+ <=> 3-Oxododecanoyl-[acp] + NADPH + H+ (R04964, EC 1.1.1.100). Catalysed by 3-oxoacyl-[acyl-carrier protein] reductase: H9I45_00465, fabG, H9I45_06115, H9I45_07170.
(19) (3R)-3-Hydroxydodecanoyl-[acyl-carrier protein] => trans-Dodec-2-enoyl-[acp]. (3R)-3-Hydroxydodecanoyl-[acyl-carrier protein] <=> trans-Dodec-2-enoyl-[acp] + H2O (R04965, EC 4.2.1.59). Catalysed by 3-hydroxyacyl-[acyl-carrier-protein] dehydratase: H9I45_10395; UDP-3-O-[3-hydroxymyristoyl] N-acetylglucosamine deacetylase / 3-hydroxyacyl-[acyl-carrier-protein] dehydratase: H9I45_03130.
(20) trans-Dodec-2-enoyl-[acp] => Dodecanoyl-[acyl-carrier protein]. Dodecanoyl-[acyl-carrier protein] + NAD+ <=> trans-Dodec-2-enoyl-[acp] + NADH + H+ (R04724, EC 1.3.1.9). Catalysed by enoyl-[acyl-carrier protein] reductase I: H9I45_16215; enoyl-[acyl-carrier protein] reductase / trans-2-enoyl-CoA reductase (NAD+): H9I45_16085; enoyl-[acyl-carrier protein] reductase II: H9I45_01670. Alternatively: Dodecanoyl-[acyl-carrier protein] + NADP+ <=> trans-Dodec-2-enoyl-[acp] + NADPH + H+ (R04725, EC 1.3.1.10). Catalysed by enoyl-[acyl-carrier protein] reductase I: H9I45_16215.
(21) Dodecanoyl-[acyl-carrier protein] + Malonyl-[acyl-carrier protein] => 3-Oxotetradecanoyl-[acp]. Dodecanoyl-[acyl-carrier protein] + Malonyl-[acyl-carrier protein] <=> 3-Oxotetradecanoyl-[acp] + CO2 + Acyl-carrier protein (R04726, EC 2.3.1.179, 2.3.1.41). Catalysed by 3-oxoacyl-[acyl-carrier-protein] synthase I: H9I45_10390; 3-oxoacyl-[acyl-carrier-protein] synthase II: fabF.
(22) 3-Oxotetradecanoyl-[acp] => (3R)-3-Hydroxytetradecanoyl-[acyl-carrier protein]. (3R)-3-Hydroxytetradecanoyl-[acyl-carrier protein] + NADP+ <=> 3-Oxotetradecanoyl-[acp] + NADPH + H+ (R04566, EC 1.1.1.100). Catalysed by 3-oxoacyl-[acyl-carrier protein] reductase: H9I45_00465, fabG, H9I45_06115, H9I45_07170.
(23) (3R)-3-Hydroxytetradecanoyl-[acyl-carrier protein] => trans-Tetradec-2-enoyl-[acp]. (3R)-3-Hydroxytetradecanoyl-[acyl-carrier protein] <=> trans-Tetradec-2-enoyl-[acp] + H2O (R04568, EC 4.2.1.59). Catalysed by 3-hydroxyacyl-[acyl-carrier-protein] dehydratase: H9I45_10395; UDP-3-O-[3-hydroxymyristoyl] N-acetylglucosamine deacetylase / 3-hydroxyacyl-[acyl-carrier-protein] dehydratase: H9I45_03130.
(24) trans-Tetradec-2-enoyl-[acp] => Tetradecanoyl-[acp]. Tetradecanoyl-[acp] + NAD+ <=> trans-Tetradec-2-enoyl-[acp] + NADH + H+ (R04966, EC 1.3.1.9). Catalysed by enoyl-[acyl-carrier protein] reductase I: H9I45_16215; enoyl-[acyl-carrier protein] reductase / trans-2-enoyl-CoA reductase (NAD+): H9I45_16085; enoyl-[acyl-carrier protein] reductase II: H9I45_01670. Alternatively: Tetradecanoyl-[acp] + NADP+ <=> trans-Tetradec-2-enoyl-[acp] + NADPH + H+ (R04967, EC 1.3.1.10). Catalysed by enoyl-[acyl-carrier protein] reductase I: H9I45_16215.
(25) Tetradecanoyl-[acp] + Malonyl-[acyl-carrier protein] => 3-Oxohexadecanoyl-[acp]. Tetradecanoyl-[acp] + Malonyl-[acyl-carrier protein] <=> 3-Oxohexadecanoyl-[acp] + CO2 + Acyl-carrier protein (R04968, EC 2.3.1.179, 2.3.1.41). Catalysed by 3-oxoacyl-[acyl-carrier-protein] synthase I: H9I45_10390; 3-oxoacyl-[acyl-carrier-protein] synthase II: fabF.
(26) 3-Oxohexadecanoyl-[acp] => (3R)-3-Hydroxypalmitoyl-[acyl-carrier protein]. (3R)-3-Hydroxypalmitoyl-[acyl-carrier protein] + NADP+ <=> 3-Oxohexadecanoyl-[acp] + NADPH + H+ (R04543, EC 1.1.1.100). Catalysed by 3-oxoacyl-[acyl-carrier protein] reductase: H9I45_00465, fabG, H9I45_06115, H9I45_07170.
(27) (3R)-3-Hydroxypalmitoyl-[acyl-carrier protein] => trans-Hexadec-2-enoyl-[acp]. (3R)-3-Hydroxypalmitoyl-[acyl-carrier protein] <=> trans-Hexadec-2-enoyl-[acp] + H2O (R04544, EC 4.2.1.59). Catalysed by 3-hydroxyacyl-[acyl-carrier-protein] dehydratase: H9I45_10395; UDP-3-O-[3-hydroxymyristoyl] N-acetylglucosamine deacetylase / 3-hydroxyacyl-[acyl-carrier-protein] dehydratase: H9I45_03130.
(28) trans-Hexadec-2-enoyl-[acp] => Hexadecanoyl-[acp]. Hexadecanoyl-[acp] + NAD+ <=> trans-Hexadec-2-enoyl-[acp] + NADH + H+ (R04969, EC 1.3.1.9). Catalysed by enoyl-[acyl-carrier protein] reductase I: H9I45_16215; enoyl-[acyl-carrier protein] reductase / trans-2-enoyl-CoA reductase (NAD+): H9I45_16085; enoyl-[acyl-carrier protein] reductase II: H9I45_01670. Alternatively: Hexadecanoyl-[acp] + NADP+ <=> trans-Hexadec-2-enoyl-[acp] + NADPH + H+ (R04970, EC 1.3.1.10). Catalysed by enoyl-[acyl-carrier protein] reductase I: H9I45_16215.

## Reaction sequence 2 (genes listed for only part of it)
(1) Acetyl-CoA => Malonyl-CoA. ATP + Acetyl-CoA + HCO3- <=> ADP + Orthophosphate + Malonyl-CoA (R00742, EC 6.4.1.2). Catalysed by acetyl-CoA carboxylase, biotin carboxylase subunit: accC (H9I45_08970); acetyl-CoA carboxylase carboxyl transferase subunit alpha: H9I45_00410; acetyl-CoA carboxylase carboxyl transferase subunit beta: accD (H9I45_09110); acetyl-CoA carboxylase biotin carboxyl carrier protein: accB (H9I45_08975).
(2) Malonyl-CoA => Malonyl-[acyl-carrier protein]. Malonyl-CoA + Acyl-carrier protein <=> CoA + Malonyl-[acyl-carrier protein] (R01626, EC 2.3.1.39). Catalysed by [acyl-carrier-protein] S-malonyltransferase: fabD (H9I45_13780).
(3) From the substrate of step 1: Acetyl-CoA => Acetyl-[acyl-carrier protein]. Reaction R01624. No gene is listed for this step.
(4) Acetyl-[acyl-carrier protein] + Malonyl-[acyl-carrier protein] => Acetoacetyl-[acp]. Reaction R04355 (H9I45_10390, fabF), as in step 1 of reaction sequence 1.
* Alternative to steps 3-4: Acetyl-CoA + Malonyl-[acyl-carrier protein] => Acetoacetyl-[acp]. Acetyl-CoA + Malonyl-[acyl-carrier protein] <=> Acetoacetyl-[acp] + CoA + CO2 (R10707, EC 2.3.1.180). Catalysed by 3-oxoacyl-[acyl-carrier-protein] synthase III: H9I45_06300, H9I45_08980, H9I45_14585.

## Reaction sequence 3 (genes listed for only part of it)
(1) Palmitoyl-CoA => trans-Hexadec-2-enoyl-CoA. Palmitoyl-CoA + FAD <=> trans-Hexadec-2-enoyl-CoA + FADH2 (R01279, EC 1.3.3.6). Catalysed by acyl-CoA oxidase: H9I45_02620.
(2) trans-Hexadec-2-enoyl-CoA <=> (S)-3-Hydroxyhexadecanoyl-CoA. Reaction R04738. No gene is listed for this step.
(3) (S)-3-Hydroxyhexadecanoyl-CoA <=> 3-Oxopalmitoyl-CoA. (S)-3-Hydroxyhexadecanoyl-CoA + NAD+ <=> 3-Oxopalmitoyl-CoA + NADH + H+ (R04737, EC 1.1.1.35). Catalysed by 3-hydroxyacyl-CoA dehydrogenase: H9I45_05730.
(4) 3-Oxopalmitoyl-CoA <=> Tetradecanoyl-CoA + Acetyl-CoA. Tetradecanoyl-CoA + Acetyl-CoA <=> CoA + 3-Oxopalmitoyl-CoA (R03991, EC 2.3.1.16). Catalysed by acetyl-CoA acyltransferase: H9I45_05735.
(5) Tetradecanoyl-CoA => trans-Tetradec-2-enoyl-CoA. Tetradecanoyl-CoA + FAD <=> trans-Tetradec-2-enoyl-CoA + FADH2 (R03990, EC 1.3.3.6). Catalysed by acyl-CoA oxidase: H9I45_02620.
(6) trans-Tetradec-2-enoyl-CoA <=> (S)-3-Hydroxytetradecanoyl-CoA. Reaction R04740. No gene is listed for this step.
(7) (S)-3-Hydroxytetradecanoyl-CoA <=> 3-Oxotetradecanoyl-CoA. (S)-3-Hydroxytetradecanoyl-CoA + NAD+ <=> 3-Oxotetradecanoyl-CoA + NADH (R04739, EC 1.1.1.35). Catalysed by 3-hydroxyacyl-CoA dehydrogenase: H9I45_05730.
(8) 3-Oxotetradecanoyl-CoA <=> Lauroyl-CoA + Acetyl-CoA. Lauroyl-CoA + Acetyl-CoA <=> CoA + 3-Oxotetradecanoyl-CoA (R03858, EC 2.3.1.16). Catalysed by acetyl-CoA acyltransferase: H9I45_05735.
(9) Lauroyl-CoA => 2-trans-Dodecenoyl-CoA. Lauroyl-CoA + FAD <=> 2-trans-Dodecenoyl-CoA + FADH2 (R03857, EC 1.3.3.6). Catalysed by acyl-CoA oxidase: H9I45_02620.
(10) 2-trans-Dodecenoyl-CoA <=> (S)-3-Hydroxydodecanoyl-CoA. Reaction R04170. No gene is listed for this step.
(11) (S)-3-Hydroxydodecanoyl-CoA <=> 3-Oxododecanoyl-CoA. (S)-3-Hydroxydodecanoyl-CoA + NAD+ <=> 3-Oxododecanoyl-CoA + NADH + H+ (R04741, EC 1.1.1.35). Catalysed by 3-hydroxyacyl-CoA dehydrogenase: H9I45_05730.
(12) 3-Oxododecanoyl-CoA <=> Decanoyl-CoA + Acetyl-CoA. Decanoyl-CoA + Acetyl-CoA <=> CoA + 3-Oxododecanoyl-CoA (R04742, EC 2.3.1.16). Catalysed by acetyl-CoA acyltransferase: H9I45_05735.
(13) Decanoyl-CoA => trans-Dec-2-enoyl-CoA. Decanoyl-CoA + FAD <=> trans-Dec-2-enoyl-CoA + FADH2 (R04754, EC 1.3.3.6). Catalysed by acyl-CoA oxidase: H9I45_02620.
(14) trans-Dec-2-enoyl-CoA <=> (S)-Hydroxydecanoyl-CoA. Reaction R04744. No gene is listed for this step.
(15) (S)-Hydroxydecanoyl-CoA <=> 3-Oxodecanoyl-CoA. (S)-Hydroxydecanoyl-CoA + NAD+ <=> 3-Oxodecanoyl-CoA + NADH + H+ (R04743, EC 1.1.1.35). Catalysed by 3-hydroxyacyl-CoA dehydrogenase: H9I45_05730.
(16) 3-Oxodecanoyl-CoA <=> Octanoyl-CoA + Acetyl-CoA. Octanoyl-CoA + Acetyl-CoA <=> CoA + 3-Oxodecanoyl-CoA (R03778, EC 2.3.1.16). Catalysed by acetyl-CoA acyltransferase: H9I45_05735.
(17) Octanoyl-CoA => trans-Oct-2-enoyl-CoA. Octanoyl-CoA + FAD <=> trans-Oct-2-enoyl-CoA + FADH2 (R03777, EC 1.3.3.6). Catalysed by acyl-CoA oxidase: H9I45_02620.
(18) trans-Oct-2-enoyl-CoA <=> (S)-3-Hydroxyoctanoyl-CoA. Reaction R04746. No gene is listed for this step.
(19) (S)-3-Hydroxyoctanoyl-CoA <=> 3-Oxooctanoyl-CoA. (S)-3-Hydroxyoctanoyl-CoA + NAD+ <=> 3-Oxooctanoyl-CoA + NADH + H+ (R04745, EC 1.1.1.35). Catalysed by 3-hydroxyacyl-CoA dehydrogenase: H9I45_05730.
(20) 3-Oxooctanoyl-CoA <=> Hexanoyl-CoA + Acetyl-CoA. Hexanoyl-CoA + Acetyl-CoA <=> CoA + 3-Oxooctanoyl-CoA (R04747, EC 2.3.1.16). Catalysed by acetyl-CoA acyltransferase: H9I45_05735.
(21) Hexanoyl-CoA => trans-Hex-2-enoyl-CoA. Hexanoyl-CoA + FAD <=> trans-Hex-2-enoyl-CoA + FADH2 (R04751, EC 1.3.3.6). Catalysed by acyl-CoA oxidase: H9I45_02620.
(22) trans-Hex-2-enoyl-CoA <=> (S)-Hydroxyhexanoyl-CoA. Reaction R04749. No gene is listed for this step.
(23) (S)-Hydroxyhexanoyl-CoA <=> 3-Oxohexanoyl-CoA. (S)-Hydroxyhexanoyl-CoA + NAD+ <=> 3-Oxohexanoyl-CoA + NADH + H+ (R04748, EC 1.1.1.35). Catalysed by 3-hydroxyacyl-CoA dehydrogenase: H9I45_05730.
(24) 3-Oxohexanoyl-CoA <=> Butanoyl-CoA + Acetyl-CoA. Acetyl-CoA + Butanoyl-CoA <=> CoA + 3-Oxohexanoyl-CoA (R01177, EC 2.3.1.16, 2.3.1.9). Catalysed by acetyl-CoA C-acetyltransferase: H9I45_05285; acetyl-CoA acyltransferase: H9I45_05735.
(25) Butanoyl-CoA <=> Crotonoyl-CoA. Butanoyl-CoA + FAD <=> FADH2 + Crotonoyl-CoA (R01175, EC 1.3.3.6). Catalysed by acyl-CoA oxidase: H9I45_02620.
(26) Crotonoyl-CoA <=> (S)-3-Hydroxybutanoyl-CoA. Reaction R03026. No gene is listed for this step.
(27) (S)-3-Hydroxybutanoyl-CoA <=> Acetoacetyl-CoA. (S)-3-Hydroxybutanoyl-CoA + NAD+ <=> Acetoacetyl-CoA + NADH + H+ (R01975, EC 1.1.1.35). Catalysed by 3-hydroxyacyl-CoA dehydrogenase: H9I45_05730.
(28) Acetoacetyl-CoA <=> Acetyl-CoA. 2 Acetyl-CoA <=> CoA + Acetoacetyl-CoA (R00238, EC 2.3.1.16, 2.3.1.9). Catalysed by acetyl-CoA C-acetyltransferase: H9I45_05285; acetyl-CoA acyltransferase: H9I45_05735.

## Further reactions
* (6Z,9Z,12Z,15Z,18Z,21Z)-Tetracosahexaenoyl-CoA => (2E,6Z,9Z,12Z,15Z,18Z,21Z)-Tetracosaheptaenoyl-CoA. (6Z,9Z,12Z,15Z,18Z,21Z)-Tetracosahexaenoyl-CoA + Oxygen <=> (2E,6Z,9Z,12Z,15Z,18Z,21Z)-Tetracosaheptaenoyl-CoA + Hydrogen peroxide (R07934, EC 1.3.3.6). Catalysed by acyl-CoA oxidase: H9I45_02620.
* (6Z,9Z,12Z,15Z,18Z)-Tetracosapentaenoyl-CoA => (2E,6Z,9Z,12Z,15Z,18Z)-Tetracosahexaenoyl-CoA. (6Z,9Z,12Z,15Z,18Z)-Tetracosapentaenoyl-CoA + Oxygen <=> (2E,6Z,9Z,12Z,15Z,18Z)-Tetracosahexaenoyl-CoA + Hydrogen peroxide (R07950, EC 1.3.3.6). Catalysed by acyl-CoA oxidase: H9I45_02620.
* Hexadecanoic acid => Palmitoyl-CoA. ATP + Hexadecanoic acid + CoA <=> AMP + Palmitoyl-CoA + Diphosphate (R01280, EC 6.2.1.3). Catalysed by long-chain-fatty-acid---CoA ligase: H9I45_00995, H9I45_01000.
* Hexadecanoyl-[acp] => 3-Oxostearoyl-[acp]. Hexadecanoyl-[acp] + Malonyl-[acyl-carrier protein] <=> 3-Oxostearoyl-[acp] + Acyl-carrier protein + CO2 (R07762, EC 2.3.1.179, 2.3.1.41). Catalysed by 3-oxoacyl-[acyl-carrier-protein] synthase I: H9I45_10390; 3-oxoacyl-[acyl-carrier-protein] synthase II: fabF.
* 3-Oxostearoyl-[acp] => (3R)-3-Hydroxyoctadecanoyl-[acyl-carrier protein]. 3-Oxostearoyl-[acp] + NADPH + H+ <=> (3R)-3-Hydroxyoctadecanoyl-[acyl-carrier protein] + NADP+ (R07763, EC 1.1.1.100). Catalysed by 3-oxoacyl-[acyl-carrier protein] reductase: H9I45_00465, fabG, H9I45_06115, H9I45_07170.
* (3R)-3-Hydroxyoctadecanoyl-[acyl-carrier protein] => (2E)-Octadecenoyl-[acp]. (3R)-3-Hydroxyoctadecanoyl-[acyl-carrier protein] <=> (2E)-Octadecenoyl-[acp] + H2O (R07764, EC 2.3.1.-, 4.2.1.-). Catalysed by 3-hydroxyacyl-[acyl-carrier-protein] dehydratase: H9I45_10395.
* (2E)-Octadecenoyl-[acp] => Octadecanoyl-[acyl-carrier protein]. (2E)-Octadecenoyl-[acp] + NADH + H+ <=> Octadecanoyl-[acyl-carrier protein] + NAD+ (R07765, EC 1.3.1.9). Catalysed by enoyl-[acyl-carrier protein] reductase I: H9I45_16215; enoyl-[acyl-carrier protein] reductase II: H9I45_01670.
* Links Octadecanoyl-[acyl-carrier protein] and Oleoyl-[acyl-carrier protein]. Octadecanoyl-[acyl-carrier protein] + 2 Reduced ferredoxin + Oxygen + 2 H+ <=> Oleoyl-[acyl-carrier protein] + 2 Oxidized ferredoxin + 2 H2O (R03370, EC 1.14.19.2). Catalysed by acyl-[acyl-carrier protein] desaturase: H9I45_12110.
* Links Stearoyl-CoA and Oleoyl-CoA. Stearoyl-CoA + 2 Ferrocytochrome b5 + Oxygen + 2 H+ <=> Oleoyl-CoA + 2 Ferricytochrome b5 + 2 H2O (R02222, EC 1.14.19.1). Catalysed by stearoyl-CoA desaturase (Delta-9 desaturase): H9I45_02660.

Name of this pathway: Fatty acid metabolism - Polaribacter haliotis
KEGG pathway phal01212
Class: Pathway map

## Modules complete in this genome
* beta-Oxidation, acyl-CoA synthesis (M00086)
* Fatty acid biosynthesis, initiation (M00082)
* Fatty acid biosynthesis, elongation (M00083)
